AGORA2 Acinetobacter baumannii ABNIH4: Reactions with no subsystem
Organism: Acinetobacter baumannii ABNIH4
19 reactions and 7 genes.

1. ATP synthase (four protons for one ATP), periplasmatic
   ADP [cytosol] + 4 proton [periplasm] + hydrogenphosphate [cytosol] => ATP [cytosol] + Water [cytosol] + 3 proton [cytosol]

2. cytochrome oxidase bd (ubiquinol-8: 2 protons), periplasmatic
   2 proton [cytosol] + 0.5 O2 [cytosol] + Ubiquinol-8 [cytosol] => Water [cytosol] + 2 proton [periplasm] + Ubiquinone-8 [cytosol]

3. FMNH2-dependent monooxygenase, EC 1.14.14.5
   Reduced FMN + Isethionic acid + O2 => FMN + glycolaldehyde + Water + proton + Sulfite  (cytosol)
   Genes: ABNIH4_RS29015
   MetaNetX MNXR82815

4. FMNH2-dependent monooxygenase (methanesulfonate), EC 1.14.14.34, 1.14.14.5, 1.14.14.
   Reduced FMN + methanesulfonate + O2 => formaldehyde + FMN + Water + proton + Sulfite  (cytosol)
   Genes: ABNIH4_RS29015
   MetaNetX MNXR82816

5. FMNH2-dependent monooxygenase (ethanesulfonate)
   ethanesulfonate + Reduced FMN + O2 => Acetaldehyde + FMN + Water + proton + Sulfite  (cytosol)
   Genes: ABNIH4_RS29015
   MetaNetX MNXR82817

6. FMNH2-dependent monooxygenase (butanesulfonate), EC 1.14.14.5
   butanesulfonate + Reduced FMN + O2 => Butanal + FMN + Water + proton + Sulfite  (cytosol)
   Genes: ABNIH4_RS29015
   MetaNetX MNXR82818

7. FMN-dependent monooxygenase (hexanesulfonate)
   Reduced FMN + hexanesulfonate + O2 => FMN + Water + proton + hexanal + Sulfite  (cytosol)
   Genes: ABNIH4_RS29015
   MetaNetX MNXR94327

8. FMNH2-dependent monooxygenase (sulfoacetate)
   Reduced FMN + O2 + sulfoacetate => FMN + glyoxylate + Water + proton + Sulfite  (cytosol)
   Genes: ABNIH4_RS29015
   MetaNetX MNXR82820

9. ferredoxin oxidoreductase, EC 1.18.1.2
   Reduced ferredoxin + Nicotinamide adenine dinucleotide phosphate <=> Oxidized ferredoxin + proton + Nicotinamide adenine dinucleotide phosphate - reduced  (cytosol)
   Genes: ABNIH4_RS29320 or ABNIH4_RS25410
   MetaNetX MNXR2293

10. hydrogenase (ubiquinone-8: 2 protons), periplasmatic
   Hydrogen [cytosol] + 2 proton [cytosol] + Ubiquinone-8 [cytosol] => 2 proton [periplasm] + Ubiquinol-8 [cytosol]

11. NADH dehydrogenase (ubiquinone-8 ), EC 1.6.5.3
   proton + Nicotinamide adenine dinucleotide - reduced + Ubiquinone-8 => Nicotinamide adenine dinucleotide + Ubiquinol-8  (cytosol)
   Genes: ABNIH4_RS37855 or ABNIH4_RS26220
   MetaNetX MNXR83430

12. NADH dehydrogenase (ubiquinone-8 & 3.5 protons), periplasmatic
   4.5 proton [cytosol] + Nicotinamide adenine dinucleotide - reduced [cytosol] + Ubiquinone-8 [cytosol] => 3.5 proton [periplasm] + Nicotinamide adenine dinucleotide [cytosol] + Ubiquinol-8 [cytosol]

13. NADH dehydrogenase (demethylmenaquinone-8 & 0 protons), EC 1.6.5.3
   2-Demethylmenaquinone 8 + proton + Nicotinamide adenine dinucleotide - reduced => 2-Demethylmenaquinol 8 + Nicotinamide adenine dinucleotide  (cytosol)
   Genes: ABNIH4_RS26220 or ABNIH4_RS37855
   MetaNetX MNXR26765

14. nitrite Reductase (NADH), EC 1.7.1.15
   5 proton + 3 Nicotinamide adenine dinucleotide - reduced + Nitrite => 2 Water + 3 Nicotinamide adenine dinucleotide + Ammonium  (cytosol)
   Genes: 992405.3.1834_49.peg or 992405.3.1835_49.peg
   MetaNetX MNXR83471

15. Nitrite reductase (NADP), EC 1.7.1.4
   5 proton + 3 Nicotinamide adenine dinucleotide phosphate - reduced + Nitrite => 2 Water + 3 Nicotinamide adenine dinucleotide phosphate + Ammonium  (cytosol)
   Genes: 992405.3.1834_49.peg or 992405.3.1835_49.peg
   MetaNetX MNXR83472

16. Cytochrome oxidase, proton pump (Menaquinol), periplasmatic
   4 proton [cytosol] + Menaquinol 8 [cytosol] + 0.5 O2 [cytosol] => Water [cytosol] + 4 proton [periplasm] + Menaquinone 8 [cytosol]

17. NADH dehydrogenase (menaquinone-8 & 0 protons), EC 1.6.5.3
   proton + Menaquinone 8 + Nicotinamide adenine dinucleotide - reduced => Menaquinol 8 + Nicotinamide adenine dinucleotide  (cytosol)
   Genes: ABNIH4_RS26220 or ABNIH4_RS37855
   MetaNetX MNXR83428

18. cytochrome oxidase bd (menaquinol-8: 2 protons), periplasmatic
   2 proton [cytosol] + Menaquinol 8 [cytosol] + 0.5 O2 [cytosol] => Water [cytosol] + 2 proton [periplasm] + Menaquinone 8 [cytosol]

19. bio1
   0.0030965 10-Formyltetrahydrofolate + 0.0030965 2-Demethylmenaquinone 8 + 0.0030965 5-Methyltetrahydrofolate + 0.0030965 acyl carrier protein + 0.025011 Peptidoglycan polymer (n subunits) + 0.0030965 Adenosylcobalamin + 0.42793 L-alanine + 0.0030965 S-Adenosyl-L-methionine + 0.2467 L-arginine + 0.20083 L-asparagine + 0.20083 L-aspartate + 40.1102 ATP + 0.0030965 calcium(2+) + 0.0030965 Chloride + 0.010648 cardiolipin (tetraoctadecanoyl, n-C18:0) + 0.010648 cardiolipin (14-methyl-hexadecanoyl, anteiso-C17) + 0.010648 cardiolipin (15-methyl-hexadecanoyl, iso-C17) + 0.0030965 Coenzyme A + 0.0030965 Co2+ + 0.025011 core oligosaccharide lipid A + 0.084104 CTP + 0.0030965 Cu2+ + 0.076147 L-cysteine + 0.019483 dATP + 0.012562 dCTP + 0.012562 dGTP + DNA replication + 0.02504 dTDP-L-rhamnose + 0.019483 dTTP + 0.0030965 Flavin adenine dinucleotide oxidized + 0.0030965 Fe2+ + 0.0030965 Fe3+ + 0.21909 L-glutamine + 0.21909 L-glutamate + 0.50987 Glycine + 0.0030965 Reduced glutathione + 0.13541 GTP + 35.5403 Water + 0.079264 L-histidine + 0.2418 L-isoleucine + 0.0030965 potassium + 0.02504 KDO(2)-lipid IV(A) with laurate + 0.37539 L-leucine + 0.28544 L-lysine + 0.1278 L-methionine + 0.0030965 magnesium + 0.0030965 Mn2+ + 0.0030965 Menaquinone 8 + 0.0030965 Nicotinamide adenine dinucleotide + 0.0030965 Nicotinamide adenine dinucleotide phosphate + 0.010648 phosphatidylethanolamine (dioctadecanoyl, n-C18:0) + 0.010648 Phosphatidylethanolamine (14-methyl-hexadecanoyl, anteiso-C17) + 0.010648 Phosphatidylethanolamine (15-methyl-hexadecanoyl, iso-C17) + 0.010648 Phosphatidylglycerol (dioctadecanoyl, n-C18:0) + 0.010648 Phosphatidylglycerol (14-methyl-hexadecanoyl, anteiso-C17) + 0.010648 Phosphatidylglycerol (15-methyl-hexadecanoyl, iso-C17) + 0.15452 L-phenylalanine + 0.0030965 Protoheme + 0.18435 L-proline + Protein biosynthesis + 0.0030965 Putrescine + 0.0030965 Pyridoxal 5-phosphate + 0.0030965 Ubiquinone-8 + 0.0030965 Riboflavin + RNA transcription + 0.17946 L-serine + 0.0030965 Siroheme + 0.0030965 sulfate + 0.0030965 Spermidine + 0.0030965 5,6,7,8-Tetrahydrofolate + 0.0030965 Thiamine diphosphate + 0.21107 L-threonine + 0.047202 L-tryptophan + 0.12068 L-tyrosine + 0.025011 Undecaprenyl diphosphate + 0.090832 UTP + 0.35223 L-valine + 0.0030965 Zinc => 0.025011 Peptidoglycan polymer (n-1 subunits) + 40 ADP + 0.0030965 apoprotein + Produced biomass + 0.0030965 Cobinamide + 0.0030965 5,6-Dimethylbenzimidazole + 40 proton + 39.9969 hydrogenphosphate + 0.48461 Diphosphate  (cytosol)